AGORA2 Streptococcus thermophilus MN ZLW 002: Phenylalanine metabolism
Organism: Streptococcus thermophilus MN ZLW 002
13 reactions and 22 genes.

1. 3-deoxy-D-arabino-heptulosonate 7-phosphate synthetase, EC 4.1.2.15
   D-Erythrose 4-phosphate + H2O + Phosphoenolpyruvate -> 2-Dehydro-3-deoxy-D-arabino-heptonate 7-phosphate + phosphate  (cytosol)
   Genes: unknown genes and (Y1U_RS08195 or Y1U_RS08190)

2. 3-dehydroquinate synthase, EC 4.2.3.4
   2-Dehydro-3-deoxy-D-arabino-heptonate 7-phosphate -> 3-Dehydroquinate + phosphate  (cytosol)
   Genes: WP_011680944.1 or Y1U_RS03255

3. 3-dehydroquinate dehydratase, irreversible, EC 4.2.1.10
   3-Dehydroquinate -> 3-Dehydroshikimate + H2O  (cytosol)
   Genes: Y1U_RS03245 or WP_014727686.1

4. shikimate dehydrogenase, EC 1.1.1.25
   3-Dehydroshikimate + H+ + NADPH <-> NADP+ + Shikimate  (cytosol)
   Genes: Y1U_RS03250 or WP_011680943.1

5. shikimate kinase, EC 2.7.1.71
   ATP + Shikimate -> ADP + H+ + Shikimate 5-phosphate  (cytosol)
   Genes: 1187956.3.655_1.peg

6. 3-phosphoshikimate 1-carboxyvinyltransferase, EC 2.5.1.19
   Phosphoenolpyruvate + Shikimate 5-phosphate <-> 5-O-(1-Carboxyvinyl)-3-phosphoshikimate + phosphate  (cytosol)
   Genes: 1187956.3.654.peg

7. chorismate synthase, EC 4.2.3.5
   5-O-(1-Carboxyvinyl)-3-phosphoshikimate -> chorismate + phosphate  (cytosol)
   Genes: 1187956.3.650.peg

8. chorismate mutase, EC 5.4.99.5
   chorismate -> Prephenate  (cytosol)
   Genes: 1187956.3.1145_10.peg or 1187956.3.1571_10.peg

9. L-arogenate:2-oxoglutarate aminotransferase, EC 2.6.1.57
   L-Arogenate + Oxaloacetate <-> L-aspartate + Prephenate  (cytosol)
   Genes: 1187956.3.1096_21.peg or 1187956.3.1209_20.peg or 1187956.3.1463_21.peg or 1187956.3.26_18.peg

10. prephenate dehydratase, EC 4.2.1.51
   H+ + Prephenate -> CO2 + H2O + keto-phenylpyruvate  (cytosol)
   Genes: 1187956.3.656_13.peg

11. Phenylalanine Transaminase, EC 2.6.1.1, 2.6.1.42, 2.6.1.5, 2.6.1.57, 2.6.1.58, 2.6.1.9
   2-Oxoglutarate + L-phenylalanine <-> L-glutamate + keto-phenylpyruvate  (cytosol)
   Genes: 1187956.3.1096_21.peg or 1187956.3.1209_20.peg or 1187956.3.1463_21.peg or 1187956.3.26_18.peg

12. L-Phenylalanine Carboxy-Lyase, EC 4.1.1.28, 4.1.1.53
   H+ + L-phenylalanine -> CO2 + 2-phenylethanamine  (cytosol)
   Genes: Y1U_RS03595 or WP_014727411.1

13. L-Phenylalanine ammonia-lyase
   L-phenylalanine <-> trans-Cinnamate + Ammonium  (cytosol)
   Genes: WP_014727591.1 or Y1U_RS06280

Genes: 1187956.3.1145_10.peg, 1187956.3.1571_10.peg, 1187956.3.650.peg, Y1U_RS08195, Y1U_RS08190, WP_011680944.1, Y1U_RS03255, Y1U_RS03245, WP_014727686.1, 1187956.3.1096_21.peg, 1187956.3.1209_20.peg, 1187956.3.1463_21.peg, 1187956.3.26_18.peg, Y1U_RS03595, WP_014727411.1, 1187956.3.656_13.peg, 1187956.3.654.peg, WP_014727591.1, Y1U_RS06280, Y1U_RS03250, WP_011680943.1, 1187956.3.655_1.peg